# Cardiolipin Biosynthesis CL(16:0/a-17:0/19:0/22:0) (SMP0208352)

Organism: Homo sapiens
Category: Metabolite Pathway / Metabolic

## Summary
Cardiolipin (CL) is an important component of the inner mitochondrial membrane where it constitutes about 20% of the total lipid composition. It is essential for the optimal function of numerous enzymes that are involved in mitochondrial energy metabolism (Wikipedia). Cardiolipin biosynthesis occurs mainly in the mitochondria, but there also exists an alternative synthesis route for CDP-diacylglycerol that takes place in the endoplasmic reticulum. This second route may supplement this pathway. All membrane-localized enzymes are coloured dark green in the image. First, dihydroxyacetone phosphate (or glycerone phosphate) from glycolysis is used by the cytosolic enzyme glycerol-3-phosphate dehydrogenase [NAD(+)] to synthesize sn-glycerol 3-phosphate. Second, the mitochondrial outer membrane enzyme glycerol-3-phosphate acyltransferase esterifies an acyl-group to the sn-1 position of sn-glycerol 3-phosphate to form 1-acyl-sn-glycerol 3-phosphate (lysophosphatidic acid or LPA). Third, the enzyme 1-acyl-sn-glycerol-3-phosphate acyltransferase converts LPA into phosphatidic acid (PA or 1,2-diacyl-sn-glycerol 3-phosphate) by esterifying an acyl-group to the sn-2 position of the glycerol backbone. PA is then transferred to the inner mitochondrial membrane to continue cardiolipin synthesis. Fourth, magnesium-dependent phosphatidate cytidylyltransferase catalyzes the conversion of PA into CDP-diacylglycerol. Fifth, CDP-diacylglycerol--glycerol-3-phosphate 3-phosphatidyltransferase synthesizes phosphatidylglycerophosphate (PGP). Sixth, phosphatidylglycerophosphatase and protein-tyrosine phosphatase dephosphorylates PGP to form phosphatidylglycerol (PG). Last, cardiolipin synthase catalyzes the synthesis of cardiolipin by transferring a phosphatidyl group from a second CDP-diacylglycerol to PG. It requires a divalent metal cation cofactor.

## References
PMID 16678169, PMID 21173190, PMID 22409430, PMID 18238778, PMID 16460752, PMID 24549054, PMID 7772607, PMID 14702039, PMID 17974005